Path2Models BMID000000142679: Galactose metabolism
Organism: Desulfomonile tiedjei (strain ATCC 49306 / DSM 6799 / DCB-1)
10 reactions and 8 genes.
The model assigns no subsystems; reactions are grouped by the KEGG pathway of their KEGG reaction, so a group may be only a fragment of its pathway. Arrows are two-way because the pipeline did not curate directions.

reaction | equation | compartment | EC | gene rule | PMID
MNXR14890_i: ATP:alpha-D-glucose 6-phosphotransferase | H(+) + alpha-D-glucose 6-phosphate(2-) + ADP <=> ATP + alpha-D-glucose | intracellular | 2.7.1.1, 2.7.1.2 | Desti_3187 | -
MNXR14892_i: alpha-D-Glucose 6-phosphate phosphohydrolase | H2O + alpha-D-glucose 6-phosphate(2-) <=> phosphate + alpha-D-glucose | intracellular | 3.1.3.9 | Desti_3187 | -
MNXR37123_i: UTP:alpha-D-glucose-1-phosphate uridylyltransferase | H(+) + diphosphate(3-) + UDP-D-glucose(2-) <=> H(+) + UTP (3-) + alpha-D-glucose 1-phosphate(2-) | intracellular | 2.7.7.9 | Desti_1264 | -
MNXR56013_i: UDP-glucose:alpha-D-galactose-1-phosphate uridylyltransferase | alpha-D-galactose 1-phosphate(2-) + UDP-D-glucose(2-) <=> alpha-D-glucose 1-phosphate(2-) + UDP-alpha-D-galactose | intracellular | 2.7.7.12 | Desti_3523 | -
MNXR55998_i: UDP-glucose 4-epimerase | UDP-D-glucose(2-) <=> UDP-alpha-D-galactose | intracellular | 5.1.3.2 | Desti_0225 or Desti_2390 or Desti_2740 | -
MNXR55540_i: UTP:alpha-D-galactose-1-phosphate uridylyltransferase | H(+) + diphosphate(3-) + UDP-alpha-D-galactose <=> H(+) + UTP (3-) + alpha-D-galactose 1-phosphate(2-) | intracellular | 2.7.7.10 | Desti_3523 | -
MNXR59464_i: UTP:D-Tagatose 6-phosphate 1-phosphotransferase | 2 H(+) + D-tagatose 1,6-bisphosphate + UDP <=> UTP (3-) + D-tagatofuranose 6-phosphate(2-) | intracellular | 2.7.1.11 | Desti_1210 or Desti_2703 | -
MNXR4173_i: ATP:D-tagatose-6-phosphate 1-phosphotransferase | H(+) + D-tagatose 1,6-bisphosphate + ADP <=> ATP + D-tagatofuranose 6-phosphate(2-) | intracellular | 2.7.1.11, 2.7.1.144, 2.7.1.145, 2.7.1.56 | Desti_1210 or Desti_2703 | -
MNXR59463_i: CTP:D-Tagatose 6-phosphate 1-phosphotransferase | 2 H(+) + D-tagatose 1,6-bisphosphate + CDP <=> CTP(3-) + D-tagatofuranose 6-phosphate(2-) | intracellular | 2.7.1.11 | Desti_1210 or Desti_2703 | -
MNXR59465_i: ITP:D-Tagatose 6-phosphate 1-phosphotransferase | 2 H(+) + D-tagatose 1,6-bisphosphate + IDP <=> ITP(3-) + D-tagatofuranose 6-phosphate(2-) | intracellular | 2.7.1.11 | Desti_1210 or Desti_2703 | -

Genes: Desti_3187, Desti_1264, Desti_1210, Desti_2703, Desti_0225, Desti_2390, Desti_2740, Desti_3523